Lipopolysaccharide biosynthesis in [Enterobacter] lignolyticus SCF1
Subsystem of KBase model GCF_000164865.1, a genome-scale metabolic model of [Enterobacter] lignolyticus SCF1. It holds 18 reactions and 15 genes.
The model file names no subsystems; reactions are grouped by the subsystem or pathway that their identifiers have in BiGG, VMH, KEGG or MetaCyc, so a group may be only a fragment of its pathway.

reaction | equation | compartment | EC | gene rule | PMID
phosphoenolpyruvate:D-arabinose-5-phosphate C-(1-carboxyvinyl)transferase (phosphate-hydrolysing, 2-carboxy-2-oxoethyl-forming) | H2O + Phosphoenolpyruvate + D-Arabinose5-phosphate -> Phosphate + 3-Deoxy-D-manno-octulosonate8-phosphate | cytosol | 2.5.1.55, 4.1.2.16 | ENTCL_RS10220 | -
3-Deoxy-D-manno-octulosonate-8-phosphate 8-phosphohydrolase | H2O + 3-Deoxy-D-manno-octulosonate8-phosphate -> Phosphate + KDO | cytosol | 3.1.3.45 | ENTCL_RS02510 | -
CTP:3-deoxy-D-manno-octulosonate cytidylyltransferase | CTP + KDO -> PPi + H+ + CMP-KDO | cytosol | 2.7.7.38 | ENTCL_RS14250 | -
CMP-3-deoxy-D-manno-oct-2-ulosonate:(KDO)-lipid IVA 3-deoxy-D-manno-oct-2-ulosonate transferase | CMP-KDO + KDO-lipid IV(A) <-> CMP + H+ + kdo2-lipid iva | cytosol | 2.4.99.13 | ENTCL_RS00585 | -
Endotoxin Synthesis (lauroyl transferase) | kdo2-lipid iva + Dodecanoyl-ACP -> Lauroyl-KDO2-lipid IV(A) + ACP | cytosol | 2.3.1.-, 2.3.1.241 | ENTCL_RS13590 and ENTCL_RS10560 and ENTCL_RS09665 | -
Endotoxin Synthesis (myristoyl transferase) | Lauroyl-KDO2-lipid IV(A) + Myristoyl-ACP -> kdo2-lipid a + ACP | cytosol | 2.3.1.- | - | -
CMP-3-deoxy-D-manno-oct-2-ulosonate:lipid IVA 3-deoxy-D-manno-oct-2-ulosonate transferase | CMP-KDO + Lipid IV(A) <-> CMP + H+ + KDO-lipid IV(A) | cytosol | 2.4.99.12 | ENTCL_RS00585 | -
(R)-3-Hydroxytetradecanoly-[acyl-carrier-protein]:UDP-N-acetyl-glucosamine 3-O-(3-hydroxytetradecanoyl)transferase | UDP-N-acetylglucosamine + H+ + HMA -> UDP-3-O-(beta-hydroxymyristoyl)-N-acetylglucosamine + ACP | cytosol | 2.3.1.129 | ENTCL_RS17760 | -
UDP-3-O-[(3R)-3-hydroxymyristoyl]-N-acetylglucosamine amidohydrolase | H2O + UDP-3-O-(beta-hydroxymyristoyl)-N-acetylglucosamine <-> Acetate + UDP-3-O-(beta-hydroxymyristoyl)-D-glucosamine | cytosol | 3.5.1.108 | ENTCL_RS18130 | -
(3R)-3-hydroxymyristoyl-[acyl-carrier protein]:UDP-3-O-[(3R)-3-hydroxymyristoyl]-alpha-D-glucosamine N-acetyltransferase | UDP-3-O-(beta-hydroxymyristoyl)-D-glucosamine + HMA -> UDP-2,3-bis(3-hydroxytetradecanoyl)glucosamine + ACP | cytosol | 2.3.1.191 | ENTCL_RS17770 | -
UDP-2,3-bis(3-hydroxytetradecanoyl)glucosamine:2,3-bis-(3-hydroxytetradecanoyl)-alpha-D-glucosaminyl-1-phosphate 2,3-bis(3-hydroxytetradecanoyl)-glucosaminyltransferase | UDP-2,3-bis(3-hydroxytetradecanoyl)glucosamine + Lipid X <-> UDP + Lipid A disaccharide | cytosol | 2.4.1.182 | ENTCL_RS17755 | -
ATP:2,3,2',3'-tetrakis(3-hydroxytetradecanoyl)-D-glucosaminyl-beta-D-1,6-glucosaminyl-alpha-phosphate 4-O'-phosphotransferase | ATP + Lipid A disaccharide <-> ADP + H+ + Lipid IV(A) | cytosol | 2.7.1.130 | ENTCL_RS14265 | -
UDP-2,3-bis[(3R)-3-hydroxymyristoyl]-alpha-D-glucosamine 2,3-bis[(3R)-3-hydroxymyristoyl]-beta-D-glucosaminyl 1-phosphate phosphohydrolase | H2O + UDP-2,3-bis(3-hydroxytetradecanoyl)glucosamine -> 2 H+ + UMP + Lipid X | cytosol | 3.6.1.54 | ENTCL_RS16410 | -
D-glycero-beta-D-manno-heptose-7-phosphate aldose-ketose-isomerase | Sedoheptulose7-phosphate -> D-Glycero-D-manno-heptose7-phosphate | cytosol | 5.3.1.28 | - | -
ATP:D-glycero-beta-D-manno-heptose 7-phosphate 1-phosphotransferase | ATP + D-Glycero-D-manno-heptose7-phosphate -> ADP + H+ + D-Glycero-D-manno-heptose1-7-bisphosphate | cytosol | 2.7.1.167 | - | -
D-glycero-beta-D-manno-heptose 1,7-bisphosphate 7-phosphohydrolase | H2O + D-Glycero-D-manno-heptose1-7-bisphosphate -> Phosphate + D-Glycero-D-manno-heptose1-phosphate | cytosol | 3.1.3.82 | ENTCL_RS17660 | -
ATP:D-glycero-beta-D-manno-heptose 1-phosphate adenylyltransferase | ATP + D-Glycero-D-manno-heptose1-phosphate -> PPi + ADP-D-glycero-D-manno-heptose | cytosol | 2.7.7.70 | - | -
ADP-D-glycero-D-manno-heptose 6-epimerase | ADP-D-glycero-D-manno-heptose <-> ADP-L-glycero-D-manno-heptose | cytosol | 5.1.3.20 | ENTCL_RS00620 | -